EMBL GEMs Variovorax paradoxus EPS: genome-scale metabolic model of Variovorax paradoxus EPS
Built automatically with CarveMe from the RefSeq genome (Machado et al. 2018, PMID 30192979).

The model has 1965 reactions, 1355 metabolites and 1161 genes. Metabolites by compartment: cytosol 914, periplasm 258, extracellular space 183.
The model file names no subsystems; reactions are grouped by the subsystem or pathway that their identifiers have in BiGG, VMH, KEGG or MetaCyc, so a group may be only a fragment of its pathway.

Subsystems (reactions, genes):
- Glycerophospholipid metabolism: 187, 29
- Exchange and demand reactions: 183, 0
- Transport, Inner Membrane: 172, 144
- Cofactor and Prosthetic Group Biosynthesis: 140, 125
- Cell Envelope Biosynthesis: 123, 55
- Alternate Carbon Metabolism: 116, 115
- Transport, Outer Membrane Porin: 101, 5
- Nucleotide Salvage Pathway: 93, 69
- Transport: 72, 78
- Membrane Lipid Metabolism: 56, 45
- Inorganic Ion Transport and Metabolism: 43, 38
- Murein Recycling: 31, 22
- Arginine and proline metabolism: 31, 34
- Transport, extracellular: 28, 19
- Oxidative Phosphorylation: 28, 49
- Purine and Pyrimidine Biosynthesis: 26, 28
- Transport, Outer Membrane: 25, 7
- PHAs Metabolism: 24, 2
- Glycolysis / Gluconeogenesis: 23, 33
- Aromatic Compounds Degradation, B Ketoadipate pathway: 20, 24
- Valine, leucine, and isoleucine metabolism: 19, 30
- Reactions with no subsystem: 19, 16
- Tyrosine, Tryptophan, and Phenylalanine Metabolism: 19, 32
- Histidine metabolism: 16, 20
- Methionine Metabolism: 15, 19
- Lipopolysaccharide Biosynthesis / Recycling: 15, 16
- Cysteine Metabolism: 14, 25
- Carbohydrates and related molecules: 13, 10
- Threonine and Lysine Metabolism: 13, 26
- Pentose phosphate pathway: 13, 12
- Citric Acid Cycle: 12, 24
- Lysine metabolism: 11, 6
- Pyruvate metabolism: 11, 14
- Murein Biosynthesis: 11, 11
- Glycine and Serine Metabolism: 10, 18
- Alanine and Aspartate Metabolism: 10, 17
- Amino acids and related molecules: 9, 5
- Folate Metabolism: 9, 9
- Phosphate and sulfur: 7, 1
- Anaplerotic Reactions: 7, 8
- 4 hydroxyphenylacetate catabolism: 6, 6
- Tyrosine metabolism: 6, 8
- Aromatic Compound degradation: 6, 5
- Lipids: 6, 6
- Vitamins and Cofactor Biosynthesis: 6, 4
- Nitrogen metabolism: 6, 6
- Central Metabolism: 6, 8
- Glutamate metabolism: 6, 8
- Valine, leucine and isoleucine degradation: 5, 4
- Putative Transporters: 5, 1
- NAD Metabolism: 5, 5
- Methylglyoxal Metabolism: 4, 9
- Other Amino Acid Metabolism: 4, 9
- Glyoxylate and dicarboxylate metabolism: 4, 8
- Aromatic Acid Breakdown: 3, 3
- Butanoate metabolism: 3, 3
- Fatty Acid Degradation: 3, 8
- Riboflavin metabolism: 3, 4
- Propanoate metabolism: 3, 6
- Nucleotides and nucleic acids: 3, 1
- TCA cycle: 3, 3
- Sulfur metabolism: 3, 4
- Nucleotides: 3, 3
- Pyrimidine metabolism: 3, 2
- Pyrimidine catabolism: 3, 1
- Fatty acid activation: 3, 5
- Fructose and mannose metabolism: 3, 5
- Glyoxylate Metabolism: 3, 4
- Glycine, serine, alanine, and threonine metabolism: 3, 3
- Glycolysis: 2, 2
- Purine synthesis: 2, 1
- Glycerolipid metabolism: 2, 4
- Redox Metabolism: 2, 2
- Glycine, serine and threonine metabolism: 2, 3
- cyanophycin metabolism: 2, 1
- Purine metabolism: 2, 1
- Energy Metabolism: 2, 2
- Photosynthesis: 2, 1
- Galactose metabolism: 2, 0
- Glutathione metabolism: 2, 4
- Terpenoid backbone biosynthesis: 2, 3
- Biomass and maintenance functions: 2, 3
- Gluconeogenesis: 2, 2
- Respiration: 2, 2
- Benzoate degradation: 1, 2
- Urea cycle and metabolism of amino groups: 1, 1
- Aminosugars metabolism: 1, 0
- Pyruvate Met: 1, 1
- Transport of unknown mechanism: 1, 0
- Coenzymes and prosthetic groups: 1, 1
- Purine metabolism (De novo): 1, 2
- IMP Biosynthesis: 1, 2
- Stickland Reaction: 1, 1
- Alternate Carbon and Nitrogen source, Amines and Polyamines Metabolism: 1, 1
- Cellulose Metabolism: 1, 0
- Other function: 1, 1
- UTP/CTP de novo Synthesis: 1, 0
- Methane metabolism: 1, 6
- Wood Ljungadhl Pathway: 1, 1
- Membrane bioenergetics: 1, 0
- Membrane Metabolism: 1, 0
- Calvin cycle/Pentose phosphate pathway: 1, 1
- Citrate cycle (TCA cycle): 1, 1
- Channel-type facilitator: 1, 4
- Starch and sucrose metabolism: 1, 1
- Polyprenyl Metabolism: 1, 1
- Inositol phosphate metabolism: 1, 2
- 1 2 Propanediol Catabolism: 1, 1
- Inositol Metabolism: 1, 1
- Respiratory chain: 1, 1
- Other: 1, 0
- Amino Acid Metabolism: 1, 2
- Alternate Carbon source: 1, 0
- PEP-dependent transporter: 1, 0
- Secondary transporters: 1, 0
- Alanine, aspartate and glutamate metabolism: 1, 1
- Oxidoreduction of electron transfer metabolites: 1, 1
- SUCC transport: 1, 1
- SUC transport: 1, 0
- Cofactor and Prosthetic Group Metabolism: 1, 5
- ATP-driven transport: 1, 5
- Tryptophan metabolism: 1, 4
- UREA CYCLE: 1, 7
- Transport, ABC system: 1, 5

Biomass reaction Biomass reaction: 0.000215957 10-Formyltetrahydrofolate + 0.497466 L-Alanine + 0.000215957 S-Adenosyl-L-methionine + 0.286451 L-Arginine + 0.233442 L-Asparagine + 0.233442 L-Aspartate + 52.4155 ATP + 0.00504062 Calcium + 0.00504062 Chloride + 0.000557809 Coenzyme A + 9.68419e-05 Co2+ + 0.129292 CTP + 0.000686609 Cu2+ + 0.0886878 L-Cysteine + 0.0253397 DATP + 0.0261638 DCTP + 0.0261638 DGTP + 0.0253397 DTTP + 0.000215957 Flavin adenine dinucleotide oxidized + 0.00650293 Fe2+ + 0.00756142 Fe3+ + 0.254849 L-Glutamine + 0.254849 L-Glutamate + 0.59329 Glycine + 0.208303 GTP + 47.0666 H2O + 0.0917461 L-Histidine + 0.281354 L-Isoleucine + 0.189029 Potassium + 0.436303 L-Leucine + 0.332324 L-Lysine + 0.148832 L-Methionine + 0.00840103 Magnesium + 0.000215957 5,10-Methylenetetrahydrofolate + 0.000669178 Mn2+ + 9.68419e-05 Menaquinol 8 + 0.00177318 Nicotinamide adenine dinucleotide + 0.000432883 Nicotinamide adenine dinucleotide phosphate + 0.179414 L-Phenylalanine + 0.214074 L-Proline + 0.000215957 Pyridoxal 5'-phosphate + 0.000215957 Riboflavin + 0.208977 L-Serine + 0.004201 Sulfate + 0.000215957 5,6,7,8-Tetrahydrofolate + 0.000215957 Thiamine diphosphate + 0.245675 L-Threonine + 0.0550478 L-Tryptophan + 0.133541 L-Tyrosine + 0.0968419 Undecaprenyl-diphospho-N-acetylmuramoyl-(N-acetylglucosamine)-L-ala-D-glu-meso-2,6-diaminopimeloyl-D-ala-D-ala + 0.139553 UTP + 0.409798 L-Valine + 0.000330231 Zinc => 52.2462 ADP + 52.2462 H+ + 52.242 Phosphate + 0.749462 Diphosphate